One subsystem of Path2Models BMID000000141174, a genome-scale metabolic model of Neorickettsia sennetsu (strain Miyayama): 10 reactions and 6 genes.
The model assigns no subsystems; reactions are grouped by the KEGG pathway of their KEGG reaction, so a group may be only a fragment of its pathway. Arrows are two-way because the pipeline did not curate directions.

reaction | equation | compartment | EC | gene rule | PMID
glycerone phosphate:iminosuccinate alkyltransferase (cyclizing) | Iminoaspartate + glycerone phosphate ⇌ 2 H2O + quinolinate(2-) + phosphate | intracellular | 2.5.1.72 | NSE_0969 | -
Nicotinate-nucleotide:pyrophosphate phosphoribosyltransferase (carboxylating) | 2 H(+) + 5-phosphoribosyl diphosphate + quinolinate(2-) ⇌ diphosphate(3-) + CO(2) + nicotinate beta-D-ribonucleotide | intracellular | 2.4.2.19 | NSE_0122 | -
Nicotinate D-ribonucleotide phosphohydrolase | nicotinate beta-D-ribonucleotide + H2O ⇌ beta-D-ribosylnicotinate + phosphate | intracellular | 3.1.3.5 | NSE_0374 | -
ATP:nicotinamide-nucleotide adenylyltransferase | H(+) + nicotinate beta-D-ribonucleotide + ATP ⇌ diphosphate(3-) + deamido-NAD(2-) | intracellular | 2.7.7.1, 2.7.7.18 | NSE_0711 | -
deamido-NAD+:ammonia ligase (AMP-forming) | H(+) + diphosphate(3-) + AMP + NAD(+) ⇌ NH4(+) + ATP + deamido-NAD(2-) | intracellular | 6.3.1.5, 6.3.5.1 | NSE_0097 | -
Deamido-NAD+:L-glutamine amido-ligase (AMP-forming) | H2O + ATP + deamido-NAD(2-) + L-glutamine zwitterion ⇌ H(+) + diphosphate(3-) + AMP + NAD(+) + L-glutamate | intracellular | 6.3.1.5, 6.3.5.1 | NSE_0097 | -
ATP:nicotinamide-nucleotide adenylyltransferase | H(+) + ATP + beta-nicotinamide D-ribonucleotide ⇌ diphosphate(3-) + NAD(+) | intracellular | 2.7.7.1, 2.7.7.18 | NSE_0711 | -
ATP:NAD+ 2'-phosphotransferase | H(+) + NADP(+) + ADP ⇌ ATP + NAD(+) | intracellular | 2.7.1.23 | NSE_0310 | -
NADPH:NAD+ oxidoreductase | NADPH + NAD(+) ⇌ NADH(2-) + NADP(+) | intracellular | 1.6.1.1, 1.6.1.2 | NSE_0310 | -
Nicotinamide ribonucleotide phosphohydrolase | H2O + beta-nicotinamide D-ribonucleotide ⇌ beta-nicotinamide D-riboside + phosphate | intracellular | 3.1.3.5 | NSE_0374 | -

Subsystem: Nicotinate and nicotinamide metabolism